One subsystem of Lactobacillus paracasei strain 525_LPAR (Tjmoutinho/Lactobacillus), a genome-scale metabolic model of Lacticaseibacillus paracasei: 10 reactions and 9 genes.
The model file names no subsystems; reactions are grouped by the subsystem or pathway that their identifiers have in BiGG, VMH, KEGG or MetaCyc, so a group may be only a fragment of its pathway.

- H2O + Glycerophosphocholine => H+ + Glycerol-3-phosphate + Choline in the cytosol. sn-Glycero-3-phosphocholine glycerophosphohydrolase (EC 3.1.4.2, 3.1.4.46), encoded by 1597_._26_._peg_._1564 or 1597_._26_._peg_._2756 or 1597_._26_._peg_._599.
- NADP + Glycerol-3-phosphate <=> NADPH + H+ + Glycerone-phosphate in the cytosol. sn-Glycerol-3-phosphate:NADP+ 2-oxidoreductase (EC 1.1.1.94), encoded by 1597_._26_._peg_._3017 or 1597_._26_._peg_._3017.
- NAD + Glycerol-3-phosphate <=> NADH + H+ + Glycerone-phosphate in the cytosol. sn-Glycerol-3-phosphate:NAD+ 2-oxidoreductase (EC 1.1.1.8, 1.1.1.94), encoded by 1597_._26_._peg_._3017 or 1597_._26_._peg_._3017.
- Glycerone-phosphate + Acyl-CoA <=> CoA + Acylglycerone phosphate in the cytosol. Acyl-CoA:glycerone-phosphate O-acyltransferase (EC 2.3.1.42), encoded by 1597_._26_._peg_._2383.
- FAD + H+ + Glycerol-3-phosphate <=> Glycerone-phosphate + FADH2 in the cytosol. sn-Glycerol-3-phosphate:(acceptor) 2-oxidoreductase (EC 1.1.5.3, 1.1.99.5), encoded by 1597_._26_._peg_._1462.
- H2O + Glycerophosphoethanolamine <=> H+ + Glycerol-3-phosphate + Aminoethanol in the cytosol. sn-Glycero-3-phosphoethanolamine glycerophosphohydrolase (EC 3.1.4.2, 3.1.4.46), encoded by 1597_._26_._peg_._1564 or 1597_._26_._peg_._2756 or 1597_._26_._peg_._599.
- CTP + Glycerol-3-phosphate => PPi + CDPglycerol in the cytosol. CTP:sn-glycerol-3-phosphate cytidylyltransferase (EC 2.7.7.39), no gene assigned.
- Aminoethanol <=> NH3 + Acetaldehyde in the cytosol. ethanolamine ammonia-lyase (acetaldehyde-forming) (EC 4.3.1.7), encoded by 1597_._26_._peg_._1142.
- ATP + Choline <=> ADP + H+ + Phosphocholine in the cytosol. ATP:choline phosphotransferase (EC 2.7.1.32), encoded by 1597_._26_._peg_._811.
- CTP + Phosphoethanolamine <=> PPi + CDPethanolamine in the cytosol. CTP:ethanolamine-phosphate cytidylyltransferase (EC 2.7.7.14), encoded by 1597_._26_._peg_._2803.

Genes: 1597_._26_._peg_._1142, 1597_._26_._peg_._3017, 1597_._26_._peg_._1564, 1597_._26_._peg_._2756, 1597_._26_._peg_._599, 1597_._26_._peg_._2803, 1597_._26_._peg_._811, 1597_._26_._peg_._2383, 1597_._26_._peg_._1462

Subsystem: Glycerophospholipid metabolism